One subsystem of Burkholderia cepacia R1808 SEED model (ModelSEED/ProjectNotebooks), a genome-scale metabolic model of Burkholderia cepacia: 6 reactions and 4 genes.

- ATP + Glycerol ⇌ ADP + Glycerol-3-phosphate in the cytosol. ATP:glycerol 3-phosphotransferase (EC 2.7.1.30), encoded by peg.5475.
- H2O + Glycerophosphoethanolamine ⇌ Glycerol-3-phosphate + Aminoethanol in the cytosol. sn-Glycero-3-phosphoethanolamine glycerophosphohydrolase (EC 3.1.4.2), encoded by peg.5217.
- NAD + Glycerol-3-phosphate ⇌ NADH + H+ + Glycerone-phosphate in the cytosol. sn-Glycerol-3-phosphate:NAD+ 2-oxidoreductase (EC 1.1.1.8), encoded by peg.4047.
- FAD + Glycerol-3-phosphate ⇌ Glycerone-phosphate + FADH2 in the cytosol. sn-Glycerol-3-phosphate:(acceptor) 2-oxidoreductase (EC 1.1.99.5), encoded by peg.5474.
- NADP + Glycerol-3-phosphate ⇌ NADPH + H+ + Glycerone-phosphate in the cytosol. sn-Glycerol-3-phosphate:NADP+ 2-oxidoreductase (EC 1.1.1.94), encoded by peg.4047.
- H2O + Glycerophosphocholine ⇌ Glycerol-3-phosphate + Choline in the cytosol. sn-Glycero-3-phosphocholine glycerophosphohydrolase (EC 3.1.4.2), encoded by peg.5217.

Genes: peg.5475, peg.5217, peg.4047, peg.5474

Subsystem: Glycerol and Glycerol-3-phosphate Uptake and Utilization